One subsystem of bin38.mdl (vicru93/Community-scale-metabolic-modelling-in-AD), a genome-scale metabolic model of an organism or community that the file does not name: 24 reactions and 17 genes.
The model file names no subsystems; reactions are grouped by the subsystem or pathway that their identifiers have in BiGG, VMH, KEGG or MetaCyc, so a group may be only a fragment of its pathway.

1. Uroporphyrinogen I carboxy-lyase, EC 4.1.1.37
   4 H+ + UroporphyrinogenI -> 4 CO2 + CoproporphyrinogenI  (cytosol)
   Genes: bin38.fa_assembly.RAST.CDS.997 and bin38.fa_assembly.RAST.CDS.997_mRNA
   Rhea 31242; KEGG R04972; MetaNetX MNXR105141

2. ATP:cob(I)yrinic acid-a,c-diamide Cobeta-adenosyltransferase, EC 2.5.1.17
   ATP + H+ + Cob(I)yrinate diamide -> Triphosphate + Adenosyl cobyrinate diamide  (cytosol)
   Genes: bin38.fa_assembly.RAST.CDS.2508 and bin38.fa_assembly.RAST.CDS.2508_mRNA
   Rhea 11531; KEGG R05220; MetaNetX MNXR109401, MNXR134526

3. [c0], EC 2.5.1.17
   2 ATP + Reduced-Flavoproteins + 2 Cbi(II) <-> 3 H+ + 2 Triphosphate + 2 Adenosyl cobinamide + Oxidized-Flavoproteins  (cytosol)
   Genes: bin38.fa_assembly.RAST.CDS.2508 and bin38.fa_assembly.RAST.CDS.2508_mRNA
   Rhea 14726; MetaNetX MNXR96465

4. ATP:cob(I)alamin Co-beta-adenosyltransferase, EC 2.5.1.17
   ATP + Cbl <-> Calomide + Triphosphate  (cytosol)
   Genes: bin38.fa_assembly.RAST.CDS.2508 and bin38.fa_assembly.RAST.CDS.2508_mRNA
   Rhea 28674; KEGG R01492; MetaNetX MNXR141889, MNXR126347

5. Adenosyl cobinamide kinase, EC 2.7.1.156
   ATP + Adenosyl cobinamide -> Adenosyl cobinamide phosphate + ADP + H+  (cytosol)
   Rhea 15770, 15772; KEGG R05221; MetaNetX MNXR95465

6. Adenosyl cobinamide phosphate guanyltransferase, EC 2.7.7.62
   GTP + Adenosyl cobinamide phosphate -> Adenosylcobinamide-GDP + PPi + H+  (cytosol)
   Rhea 22715; KEGG R05222; MetaNetX MNXR95216

7. Adenosylcobalamin 5'-phosphate synthase, EC 2.7.8.26
   alpha-Ribazole + Adenosylcobinamide-GDP -> H+ + GMP + Calomide  (cytosol)
   Rhea 16052; KEGG R05223; MetaNetX MNXR125857

8. 5-aminolevulinate hydro-lyase (adding 5-aminolevulinate and cyclizing; porphobilinogen-forming), EC 4.2.1.24
   2 5-Aminolevulinate -> 2 H2O + H+ + Porphobilinogen  (cytosol)
   Genes: bin38.fa_assembly.RAST.CDS.86 and bin38.fa_assembly.RAST.CDS.86_mRNA
   Rhea 24067; KEGG R00036; MetaNetX MNXR103095

9. porphobilinogen:(4-[2-carboxyethyl]-3-[carboxymethyl]pyrrol-2-yl)methyltransferase (hydrolysing), EC 2.5.1.61, 4.3.1.8
   H2O + 4 Porphobilinogen -> 4 NH3 + Hydroxymethylbilane  (cytosol)
   Genes: bin38.fa_assembly.RAST.CDS.2929_mRNA and bin38.fa_assembly.RAST.CDS.2929
   Rhea 13188, 13186; KEGG R00084; MetaNetX MNXR100658

10. Hydroxymethylbilane hydro-lyase(cyclizing), EC 4.2.1.75
   Hydroxymethylbilane -> H2O + UroporphyrinogenIII  (cytosol)
   Rhea 18968; KEGG R03165; MetaNetX MNXR105139

11. Uroporphyrinogen-III carboxy-lyase, EC 4.1.1.37
   4 H+ + UroporphyrinogenIII -> 4 CO2 + CoproporphyrinogenIII  (cytosol)
   Genes: bin38.fa_assembly.RAST.CDS.997 and bin38.fa_assembly.RAST.CDS.997_mRNA
   Rhea 19866, 19868; KEGG R03197; MetaNetX MNXR105140

12. coproporphyrinogen-III:S-adenosyl-L-methionine oxidoreductase(decarboxylating), EC 1.3.99.22, 1.3.98.3
   2 S-Adenosyl-L-methionine + CoproporphyrinogenIII -> 2 CO2 + 2 L-Methionine + ProtoporphyrinogenIX + 2 5'-Deoxyadenosine  (cytosol)
   Rhea 15428, 15426; KEGG R06895; MetaNetX MNXR96881

13. Protoporphyrinogen-IX:oxygen oxidoreductase, EC 1.3.3.4
   3 O2 + 2 ProtoporphyrinogenIX -> 6 H2O + 2 Protoporphyrin  (cytosol)
   Genes: bin38.fa_assembly.RAST.CDS.1714_mRNA and bin38.fa_assembly.RAST.CDS.1714
   Rhea 25579; KEGG R03222; MetaNetX MNXR103132, MNXR103128

14. protoheme ferro-lyase (protoporphyrin-forming), EC 4.99.1.1
   Protoporphyrin + Fe2+ <-> Heme + 2 H+  (cytosol)
   Genes: bin38.fa_assembly.RAST.CDS.996 and bin38.fa_assembly.RAST.CDS.996_mRNA
   Rhea 22586, 22587; KEGG R00310; MetaNetX MNXR99471, MNXR138966

15. protoporphyrinogen oxidase, EC 1.3.3.4
   3 O2 + ProtoporphyrinogenIX <-> 3 H2O2 + Protoporphyrin  (cytosol)
   Genes: bin38.fa_assembly.RAST.CDS.1714_mRNA and bin38.fa_assembly.RAST.CDS.1714
   KEGG R03222

16. S-Adenosyl-L-methionine:uroporphyrin-III C-methyltransferase, EC 2.1.1.107
   2 S-Adenosyl-L-methionine + UroporphyrinogenIII -> 2 S-Adenosyl-homocysteine + H+ + Precorrin 2  (cytosol)
   Rhea 32462, 19090; KEGG R03194; MetaNetX MNXR105137

17. S-Adenosyl-L-methionine:uroporphyrin-III C-methyltransferase, EC 1.3.1.76
   Precorrin 2 + NAD -> Sirohydrochlorin + NADH + 2 H+  (cytosol)
   Rhea 15616; KEGG R03947; MetaNetX MNXR104373

18. S-Adenosyl-L-methionine:uroporphyrin-III C-methyltransferase, EC 4.99.1.4
   Sirohydrochlorin + Fe2+ -> 2 H+ + Siroheme  (cytosol)
   Rhea 24363, 24361; KEGG R02864; MetaNetX MNXR104375

19. (S)-4-Amino-5-oxopentanoate 4,5-aminomutase, EC 5.4.3.8
   5-Aminolevulinate <-> L-Glutamate1-semialdehyde  (cytosol)
   Genes: bin38.fa_assembly.RAST.CDS.3258 and bin38.fa_assembly.RAST.CDS.3258_mRNA
   Rhea 14266, 14268; KEGG R02272; MetaNetX MNXR99850

20. cob(I)alamin:NAD+ oxidoreductase, EC 1.16.1.4
   NAD + H+ + 2 Cbl <-> NADH + 2 Vitamin B12r  (cytosol)
   Genes: bin38.fa_assembly.RAST.CDS.2663
   Rhea 17484; KEGG R00099; MetaNetX MNXR134195, MNXR106387

21. ATP:cobinamide Cobeta-adenosyltransferase, EC 2.5.1.17
   ATP + H+ + Cobinamide -> Triphosphate + Adenosyl cobinamide  (cytosol)
   Genes: bin38.fa_assembly.RAST.CDS.2508 and bin38.fa_assembly.RAST.CDS.2508_mRNA
   Rhea 14728; KEGG R07268; MetaNetX MNXR110951, MNXR134792

22. hydrogenobyrinic-acid-a,c-diamide:cobalt cobalt-ligase (ADP-forming), EC 6.6.1.2
   H2O + ATP + Co2+ + Hydrogenobyrinate diamide <-> ADP + Phosphate + 5 H+ + Cob(II)yrinate diamide  (cytosol)
   Genes: bin38.fa_assembly.RAST.CDS.1059 and bin38.fa_assembly.RAST.CDS.1059_mRNA
   Rhea 15344, 15342; KEGG R05227; MetaNetX MNXR142062, MNXR138179

23. Nicotinate-nucleotide:dimethylbenzimidazole phospho-D-ribosyltransferase, EC 2.4.2.21
   Nicotinate ribonucleotide + Dimethylbenzimidazole -> H+ + Niacin + alpha-Ribazole 5'-phosphate  (cytosol)
   Rhea 11199, 11197; KEGG R04148; MetaNetX MNXR139254, MNXR101979

24. alpha-ribazole 5-phosphate phosphatase, EC 3.1.3.73
   alpha-Ribazole 5'-phosphate + H2O -> alpha-Ribazole + Phosphate  (cytosol)
   Rhea 24459, 30370; KEGG R04594; MetaNetX MNXR104116

Subsystem: Porphyrin and chlorophyll metabolism